EMBL GEMs Parabacteroides goldsteinii DSM 19448 WAL 12034: Citric Acid Cycle
Organism: Parabacteroides goldsteinii DSM 19448 WAL 12034
8 reactions and 11 genes.
The model file names no subsystems; reactions are grouped by the subsystem or pathway that their identifiers have in BiGG, VMH, KEGG or MetaCyc, so a group may be only a fragment of its pathway.

- CoA + S Succinyldihydrolipoamide → Succinyl-CoA + Dihydrolipoamide in the cytosol. Oxoglutarate dehydrogenase (dihydrolipoamide S-succinyltransferase) (EC 2.3.1.61), encoded by WP_046146996.1.
- ATP + CoA + Succinate ⇌ ADP + Phosphate + Succinyl-CoA in the cytosol. Succinyl-CoA synthetase (ADP-forming) (EC 6.2.1.5), encoded by WP_007656920.1 and WP_010803052.1.
- Fumarate + H2O ⇌ L-Malate in the cytosol. Fumarase (EC 4.2.1.2), encoded by K6V26_RS21200 [WP_009860744_1] or WP_046146329.1.
- L-Malate + NAD+ ⇌ H+ + NADH + Oxaloacetate in the cytosol. Malate dehydrogenase (EC 1.1.1.37), encoded by mdh [WP_007653761_1] or WP_046147824.1.
- Acetyl-CoA + H2O + Oxaloacetate → Citrate + CoA + H+ in the cytosol. Citrate synthase (EC 2.3.3.3), encoded by K6V26_RS07145 [WP_007653552_1].
- Citrate ⇌ Isocitrate in the cytosol. Aconitase (EC 4.2.1.3), encoded by WP_046146872.1.
- Isocitrate + NADP+ ⇌ 2-Oxoglutarate + CO2 + NADPH in the cytosol. Isocitrate dehydrogenase (NADP) (EC 1.1.1.42), encoded by WP_046147587.1.
- 2-Oxoglutarate + H+ → CO2 + Succinic semialdehyde in the cytosol. 2 oxoglutarate decarboxylase (EC 4.1.1.71), encoded by WP_007656345.1.